Tryptophan metabolism in Synechococcus sp. (strain JA-3-3Ab)
Subsystem of Path2Models BMID000000140796, a genome-scale metabolic model of Synechococcus sp. (strain JA-3-3Ab). It holds 4 reactions and 3 genes.
The model assigns no subsystems; reactions are grouped by the KEGG pathway of their KEGG reaction, so a group may be only a fragment of its pathway. Arrows are two-way because the pipeline did not curate directions.

1. R04293 (MNXR4558_i)
   H2O + quinolinate(2-) <-> cis,cis-2-amino-3-(3-oxoprop-1-enyl)but-2-enedioate  (intracellular)

2. Indole-3-acetamide amidohydrolase (MNXR55042_i), EC 3.5.1.4
   H2O + indole-3-acetamide <-> NH4(+) + indole-3-acetate  (intracellular)
   Genes: MetaCyc_GHFX_2092_MONOMER

3. Tryptamine:oxygen oxidoreductase(deaminating) (MNXR5148_i), EC 1.4.3.21, 1.4.3.22, 1.4.3.4
   H(+) + H2O + dioxygen + tryptaminium <-> H(+) + NH4(+) + hydrogen peroxide + indole-3-acetaldehyde  (intracellular)
   Genes: MetaCyc_GHFX_43_MONOMER or MetaCyc_GHFX_1338_MONOMER

4. 5-Hydroxytryptamine:oxygen oxidoreductase(deaminating)(flavin-containing) (MNXR276_i), EC 1.4.3.21, 1.4.3.22, 1.4.3.4
   H(+) + H2O + serotonin + dioxygen <-> H(+) + (5-hydroxyindol-3-yl)acetaldehyde + NH4(+) + hydrogen peroxide  (intracellular)
   Genes: MetaCyc_GHFX_43_MONOMER or MetaCyc_GHFX_1338_MONOMER

Genes: MetaCyc_GHFX_2092_MONOMER, MetaCyc_GHFX_43_MONOMER, MetaCyc_GHFX_1338_MONOMER